Valine, leucine and isoleucine degradation - Methanothermobacter sp. EMTCatA1
KEGG pathway mete00280
Organism: Methanothermobacter sp. EMTCatA1 (Prokaryotes > Archaea > Methanobacteriota > Methanothermobacter)
Genes are placed on KEGG's reference pathway by orthology. The organism may not use every step.
Class: Metabolism > Amino acid metabolism

[Reactions]
* L-Leucine <=> 4-Methyl-2-oxopentanoate. L-Leucine + 2-Oxoglutarate <=> 4-Methyl-2-oxopentanoate + L-Glutamate (R01090, EC 2.6.1.42). Catalysed by branched-chain amino acid aminotransferase: ilvE (tca_01380).
* Enzyme N6-(dihydrolipoyl)lysine => Enzyme N6-(lipoyl)lysine. Enzyme N6-(dihydrolipoyl)lysine + NAD+ <=> Enzyme N6-(lipoyl)lysine + NADH + H+ (R07618, EC 1.8.1.4). Catalysed by dihydrolipoyl dehydrogenase: garB (tca_01595).
* 4-Methyl-2-oxopentanoate => 3-Methylbutanoyl-CoA. 4-Methyl-2-oxopentanoate + CoA + 2 Oxidized ferredoxin <=> 3-Methylbutanoyl-CoA + CO2 + 2 Reduced ferredoxin + H+ (R08566, EC 1.2.7.7). Catalysed by 2-oxoisovalerate ferredoxin oxidoreductase alpha subunit: korA_2 (tca_00679); 2-oxoisovalerate ferredoxin oxidoreductase beta subunit: korB_2 (tca_00680); 2-oxoisovalerate ferredoxin oxidoreductase delta subunit: tca_00678.
* Acetyl-CoA <=> Acetoacetyl-CoA. 2 Acetyl-CoA <=> CoA + Acetoacetyl-CoA (R00238, EC 2.3.1.9). Catalysed by acetyl-CoA C-acetyltransferase: pcaF (tca_00760).
* Acetyl-CoA + Acetoacetyl-CoA => (S)-3-Hydroxy-3-methylglutaryl-CoA. (S)-3-Hydroxy-3-methylglutaryl-CoA + CoA <=> Acetyl-CoA + H2O + Acetoacetyl-CoA (R01978, EC 2.3.3.10). Catalysed by hydroxymethylglutaryl-CoA synthase: mvaS (tca_00759).
* L-Valine <=> 3-Methyl-2-oxobutanoic acid. L-Valine + 2-Oxoglutarate <=> 3-Methyl-2-oxobutanoic acid + L-Glutamate (R01214, EC 2.6.1.42). Catalysed by branched-chain amino acid aminotransferase: ilvE.
* 3-Methyl-2-oxobutanoic acid => 2-Methylpropanoyl-CoA. 3-Methyl-2-oxobutanoic acid + CoA + 2 Oxidized ferredoxin <=> 2-Methylpropanoyl-CoA + CO2 + 2 Reduced ferredoxin + H+ (R07160, EC 1.2.7.7). Catalysed by 2-oxoisovalerate ferredoxin oxidoreductase alpha subunit: korA_2; 2-oxoisovalerate ferredoxin oxidoreductase beta subunit: korB_2; 2-oxoisovalerate ferredoxin oxidoreductase delta subunit: tca_00678.
* (S)-3-Methyl-2-oxopentanoic acid => (S)-2-Methylbutanoyl-CoA. (S)-3-Methyl-2-oxopentanoic acid + CoA + 2 Oxidized ferredoxin <=> (S)-2-Methylbutanoyl-CoA + CO2 + 2 Reduced ferredoxin + H+ (R08567, EC 1.2.7.7). Catalysed by 2-oxoisovalerate ferredoxin oxidoreductase alpha subunit: korA_2; 2-oxoisovalerate ferredoxin oxidoreductase beta subunit: korB_2; 2-oxoisovalerate ferredoxin oxidoreductase delta subunit: tca_00678.
* L-Isoleucine <=> (S)-3-Methyl-2-oxopentanoic acid. L-Isoleucine + 2-Oxoglutarate <=> (S)-3-Methyl-2-oxopentanoic acid + L-Glutamate (R02199, EC 2.6.1.42). Catalysed by branched-chain amino acid aminotransferase: ilvE.

[Compounds on the reference map, across all species]
Acetyl-CoA; Thiamin diphosphate; Succinyl-CoA; Propanoyl-CoA; L-Leucine; 3-Methyl-2-oxobutanoic acid; Acetoacetate; L-Valine; 4-Methyl-2-oxopentanoate; Acetoacetyl-CoA; 2-Methyl-3-oxopropanoate; (S)-3-Hydroxy-3-methylglutaryl-CoA; L-Isoleucine; 2-Methylpropanoyl-CoA; (S)-3-Methyl-2-oxopentanoic acid; (S)-Methylmalonyl-CoA; (R)-3-Amino-2-methylpropanoate; (R)-Methylmalonyl-CoA; Methylmalonate; 3-Methylbutanoyl-CoA; 3-Methylcrotonyl-CoA; 3-Methylglutaconyl-CoA; L-3-Aminoisobutanoate; 2-Methylacetoacetyl-CoA; 2-Methylbut-2-enoyl-CoA; 2-Methylprop-2-enoyl-CoA; (2S,3S)-3-Hydroxy-2-methylbutanoyl-CoA; Branched chain fatty acid; 3-Hydroxyisovaleryl-CoA; (S)-3-Hydroxyisobutyryl-CoA; (S)-3-Hydroxyisobutyrate; (S)-Methylmalonate semialdehyde; Enzyme N6-(lipoyl)lysine; Enzyme N6-(dihydrolipoyl)lysine; 3-Methyl-1-hydroxybutyl-ThPP; [Dihydrolipoyllysine-residue (2-methylpropanoyl)transferase] S-(3-methylbutanoyl)dihydrolipoyllysine; 2-Methyl-1-hydroxypropyl-ThPP; [Dihydrolipoyllysine-residue (2-methylpropanoyl)transferase] S-(2-methylpropanoyl)dihydrolipoyllysine; 2-Methyl-1-hydroxybutyl-ThPP; [Dihydrolipoyllysine-residue (2-methylpropanoyl)transferase] S-(2-methylbutanoyl)dihydrolipoyllysine; (S)-2-Methylbutanoyl-CoA; 3-Hydroxyisovalerate

[Related pathways]
* Citrate cycle (TCA cycle); Pyrimidine metabolism; Valine, leucine and isoleucine biosynthesis; Propanoate metabolism; Terpenoid backbone biosynthesis
